Valine, leucine and isoleucine biosynthesis in Psychrobacter cryohalolentis
Subsystem of Psychrobacter_cryohalolentis_S28_bc23__testmultiplegenomes.RAST.fbamodel (TheMEMOLab/SalmonMicrobialGenomeAtlas_SMGA), a genome-scale metabolic model of Psychrobacter cryohalolentis. It holds 11 reactions and 9 genes.
The model file names no subsystems; reactions are grouped by the subsystem or pathway that their identifiers have in BiGG, VMH, KEGG or MetaCyc, so a group may be only a fragment of its pathway.

1. 2 3 Dihydroxy 3 methylpentanoate NADP plus oxidoreductase isomerizing (rxn03435_c0), EC 1.1.1.86
   NADP + 2,3-Dihydroxy-3-methylvalerate <-> NADPH + H+ + (R)-3-Hydroxy-3-methyl-2-oxopentanoate  (cytosol_0)
   Genes: Psychrobacter_cryohalolentis_S28_bc23__testmultiplegenomes.RAST.CDS.588

2. L-Valine:pyruvate aminotransferase (rxn00904_c0), EC 2.6.1.66
   Pyruvate + L-Valine <-> L-Alanine + 3-Methyl-2-oxobutanoate  (cytosol_0)
   Genes: Psychrobacter_cryohalolentis_S28_bc23__testmultiplegenomes.RAST.CDS.2609

3. acetyl CoA 3 methyl 2 oxobutanoate C acetyltransferase thioester hydrolysing carboxymethyl forming (rxn00902_c0), EC 2.3.3.13, 4.1.3.12
   H2O + Acetyl-CoA + 3-Methyl-2-oxobutanoate -> CoA + H+ + 2-Isopropylmalate  (cytosol_0)
   Genes: Psychrobacter_cryohalolentis_S28_bc23__testmultiplegenomes.RAST.CDS.1285

4. 2-Isopropylmalate hydro-lyase (rxn02789_c0), EC 4.2.1.33
   2-Isopropylmalate <-> H2O + 2-Isopropylmaleate  (cytosol_0)
   Genes: Psychrobacter_cryohalolentis_S28_bc23__testmultiplegenomes.RAST.CDS.1710 or (Psychrobacter_cryohalolentis_S28_bc23__testmultiplegenomes.RAST.CDS.1711 and Psychrobacter_cryohalolentis_S28_bc23__testmultiplegenomes.RAST.CDS.1710) or Psychrobacter_cryohalolentis_S28_bc23__testmultiplegenomes.RAST.CDS.1711

5. 3-Isopropylmalate hydro-lyase (rxn02811_c0), EC 4.2.1.33
   3-Isopropylmalate <-> H2O + 2-Isopropylmaleate  (cytosol_0)
   Genes: Psychrobacter_cryohalolentis_S28_bc23__testmultiplegenomes.RAST.CDS.1710 or (Psychrobacter_cryohalolentis_S28_bc23__testmultiplegenomes.RAST.CDS.1711 and Psychrobacter_cryohalolentis_S28_bc23__testmultiplegenomes.RAST.CDS.1710) or Psychrobacter_cryohalolentis_S28_bc23__testmultiplegenomes.RAST.CDS.1711

6. 3-Isopropylmalate:NAD+ oxidoreductase (rxn03062_c0), EC 1.1.1.85
   NAD + 3-Isopropylmalate <-> NADH + H+ + 2-isopropyl-3-oxosuccinate  (cytosol_0)
   Genes: Psychrobacter_cryohalolentis_S28_bc23__testmultiplegenomes.RAST.CDS.1708

7. 2-Oxo-4-methyl-3-carboxypentanoate decarboxylation (rxn01208_c0)
   H+ + 2-isopropyl-3-oxosuccinate -> CO2 + 4MOP  (cytosol_0)
   Genes: unknown gene

8. 2 3 Dihydroxy 3 methylpentanoate hydro lyase (rxn03437_c0), EC 4.2.1.9
   2,3-Dihydroxy-3-methylvalerate -> H2O + 3MOP  (cytosol_0)
   Genes: Psychrobacter_cryohalolentis_S28_bc23__testmultiplegenomes.RAST.CDS.1189

9. 2R 3S 3 methylmalate NAD plus oxidoreductase (rxn00735_c0), EC 1.1.1.85
   NADH + CO2 + 2-Oxobutyrate <-> NAD + D-erythro-3-Methylmalate  (cytosol_0)
   Genes: Psychrobacter_cryohalolentis_S28_bc23__testmultiplegenomes.RAST.CDS.1708

10. 2 3 Dihydroxy 3 methylbutanoate NADP plus oxidoreductase isomerizing (rxn03068_c0), EC 1.1.1.86
   NADP + 2,3-Dihydroxy-isovalerate <-> NADPH + H+ + 2-Oxo-3-hydroxyisovalerate  (cytosol_0)
   Genes: Psychrobacter_cryohalolentis_S28_bc23__testmultiplegenomes.RAST.CDS.588

11. pyruvate 2 oxobutanoate acetaldehydetransferase decarboxylating (rxn08043_c0), EC 2.2.1.6
   Pyruvate + H+ + 2-Oxobutyrate -> CO2 + 2-Aceto-2-hydroxybutanoate  (cytosol_0)
   Genes: Psychrobacter_cryohalolentis_S28_bc23__testmultiplegenomes.RAST.CDS.586 or Psychrobacter_cryohalolentis_S28_bc23__testmultiplegenomes.RAST.CDS.587